Burkholderiales bacterium 1_1_47 (cgj-tang/MAMBO_MCMC_run): genome-scale metabolic model of Burkholderiales bacterium
File unclassified_Burkholderiales_0.xml in the GitHub repository cgj-tang/MAMBO_MCMC_run.

The model has 949 reactions, 896 metabolites and 617 genes. Metabolites by compartment: cytosol 796, extracellular 100.
The model file names no subsystems; reactions are grouped by the subsystem or pathway that their identifiers have in BiGG, VMH, KEGG or MetaCyc, so a group may be only a fragment of its pathway.

Subsystems (reactions, genes):
- Glycerophospholipid metabolism: 148, 10
- Exchange and demand reactions: 100, 0
- Fatty acid synthesis: 80, 12
- Transport, extracellular: 62, 39
- Cell Envelope Biosynthesis: 51, 25
- Cofactor and Prosthetic Group Biosynthesis: 51, 47
- Nucleotide Salvage Pathway: 47, 23
- Transport: 43, 35
- Purine and Pyrimidine Biosynthesis: 22, 25
- Valine, leucine, and isoleucine metabolism: 19, 19
- Arginine and proline metabolism: 19, 30
- Oxidative Phosphorylation: 18, 60
- Lipopolysaccharide Biosynthesis / Recycling: 15, 15
- Peptide metabolism: 15, 5
- Tyrosine, Tryptophan, and Phenylalanine Metabolism: 13, 15
- Threonine and Lysine Metabolism: 12, 13
- Histidine metabolism: 12, 13
- Glycolysis / Gluconeogenesis: 12, 13
- Citric Acid Cycle: 11, 46
- Membrane Lipid Metabolism: 10, 4
- Nucleotide interconversion: 10, 4
- Folate Metabolism: 10, 8
- Alternate Carbon Metabolism: 8, 9
- Pentose phosphate pathway: 7, 6
- Alanine and Aspartate Metabolism: 6, 15
- Respiration: 6, 13
- Reactions with no subsystem: 6, 5
- Exchange/demand reaction: 6, 100
- Purine catabolism: 5, 3
- Pyruvate metabolism: 5, 10
- Methionine and cysteine metabolism: 4, 4
- Cysteine Metabolism: 4, 7
- Glycine, serine, alanine, and threonine metabolism: 4, 7
- Nitrogen metabolism: 4, 2
- Lipopolysaccharide biosynthesis: 4, 6
- Fatty acid activation: 4, 5
- Glutamate metabolism: 4, 8
- Peptidoglycan Metabolism: 4, 3
- TETRAHYDROBIOPTERIN METABOLISM: 4, 2
- Glutathione metabolism: 3, 1
- Lysine metabolism: 3, 0
- Nucleotide Metabolism: 3, 4
- Ubiquinone and other terpenoid-quinone biosynthesis: 3, 3
- Pyrimidine catabolism: 3, 2
- Terpenoid backbone biosynthesis: 3, 2
- COA SYNTHESIS: 3, 4
- Glycine and Serine Metabolism: 3, 4
- Sulfur metabolism: 3, 8
- Amino Acid Metabolism: 2, 4
- Biotin metabolism: 2, 3
- Methionine Metabolism: 2, 2
- Heme synthesis: 2, 2
- Purine synthesis: 2, 2
- Anaplerotic Reactions: 2, 3
- Inositol phosphate metabolism: 2, 1
- NAD Metabolism: 2, 2
- Gluconeogenesis: 2, 0
- Tryptophan metabolism: 2, 1
- Energy Production and Conversion: 1, 2
- UREA CYCLE: 1, 1
- Vitamin B6 metabolism: 1, 0
- Phenylalanine, tyrosine and tryptophan biosynthesis: 1, 1
- Redox Metabolism: 1, 2
- Lysine biosynthesis: 1, 3
- Riboflavin metabolism: 1, 1
- Tetrahydrobiopterin: 1, 1
- Folate biosynthesis: 1, 1
- Valine, leucine and isoleucine degradation: 1, 1
- Fatty Acid Degradation: 1, 5
- Fructose and mannose metabolism: 1, 1
- Methane metabolism: 1, 8
- Galactose metabolism: 1, 1
- Peptidoglycan biosynthesis: 1, 1
- Methylglyoxal Metabolism: 1, 1
- Alternate Carbon and Nitrogen source, Dipeptide Metabolism: 1, 5
- Amino acids and related molecules: 1, 1
- Energy Metabolism: 1, 2
- Phenylalanine metabolism: 1, 2
- Tyrosine metabolism: 1, 1
- Nucleotides and nucleic acids: 1, 1
- Nicotinate and nicotinamide metabolism: 1, 1
- Purine metabolism: 1, 1
- Vitamin B2 metabolism: 1, 1
- Nitrate Reduction Pathway: 1, 1
- Pyrimidine synthesis: 1, 1
- Aromatic Compounds Degradation, B Ketoadipate pathway: 1, 1
- Cell wall biosynthesis: 1, 1
- CoA Biosynthesis: 1, 1
- Pentose and glucuronate interconversions: 1, 1
- ROS Detoxification: 1, 1
- Cofactor and Prosthetic Group Metabolism: 1, 1
- Glyoxylate and dicarboxylate metabolism: 1, 1
- Aminosugars metabolism: 1, 2
- Aminosugar metabolism: 1, 1
- Ubiquinone Biosynthesis: 1, 2

Biomass reaction biomass0: 0.0078094 acyl carrier protein + 0.092476 Peptidoglycan polymer (n subunits) + 0.50006 L-alanine + 0.0078094 S-Adenosyl-L-methionine + 0.28827 L-argininium(1+) + 0.23468 L-asparagine + 0.23468 L-aspartate(1-) + 40.1701 ATP + 0.0078094 calcium(2+) + 0.0078094 Chloride + 0.0078094 Coenzyme A + 0.0078094 Co2+ + 0.12988 CTP + 0.0078094 Cu2+ + 0.08898 L-cysteine + 0.011747 dATP + 0.011747 dCTP + 0.011747 dGTP + DNA replication + 0.011747 dTTP + 0.0078094 Flavin adenine dinucleotide oxidized + 0.0078094 Fe2+ + 0.0078094 Fe3+ + 0.25601 L-glutamine + 0.25601 L-glutamate(1-) + 0.5958 Glycine + 0.2091 GTP + 34.7965 Water + 0.092623 L-histidine + 0.28255 L-isoleucine + 0.0078094 potassium + 0.43866 L-leucine + 0.33355 L-lysinium(1+) + 0.14934 L-methionine + 0.0078094 magnesium + 0.0078094 Mn2+ + 0.0078094 Nicotinamide adenine dinucleotide + 0.0078094 Nicotinamide adenine dinucleotide phosphate + 0.18056 L-phenylalanine + 0.21543 L-proline + Protein biosynthesis + 0.0078094 Pyridoxal 5'-phosphate + 0.0078094 Riboflavin + RNA transcription + 0.2097 L-serine + 0.0078094 sulfate + 0.24665 L-threonine + 0.055157 L-tryptophan + 0.13425 L-tyrosine + 0.092476 Undecaprenyl diphosphate + 0.14027 UTP + 0.4116 L-valine + 0.0078094 Zinc => 0.092476 Peptidoglycan polymer (n-1 subunits) + 40 ADP + 0.0078094 apoprotein + Produced biomass + 40 proton + 39.9922 hydrogenphosphate + 0.6024 Diphosphate